Biosynthesis of secondary metabolites - Caldimonas thermodepolymerans (part 3 of 3)
KEGG pathway sthm01110
Organism: Caldimonas thermodepolymerans (Prokaryotes > Bacteria > Betaproteobacteria > Caldimonas)
Projected from a reference pathway through KEGG orthologs, so not all of it need apply to this organism.

## Further reactions
* Phosphatidylcholine <=> (9Z,12Z,15Z)-Octadecatrienoic acid. Phosphatidylcholine + H2O <=> 1-Acyl-sn-glycero-3-phosphocholine + (9Z,12Z,15Z)-Octadecatrienoic acid (R07859, EC 3.1.1.4). Catalysed by phospholipase A1/A2: IS481_16250.
* Phosphatidylcholine <=> (9Z,12Z,15Z)-Octadecatrienoic acid. Phosphatidylcholine + H2O <=> 2-Acyl-sn-glycero-3-phosphocholine + (9Z,12Z,15Z)-Octadecatrienoic acid (R07860, EC 3.1.1.32). Catalysed by phospholipase A1/A2: IS481_16250.
* Phosphatidylethanolamine <=> Phosphatidyl-N-methylethanolamine. S-Adenosyl-L-methionine + Phosphatidylethanolamine <=> S-Adenosyl-L-homocysteine + Phosphatidyl-N-methylethanolamine (R02056, EC 2.1.1.17). Catalysed by phosphatidylethanolamine/phosphatidyl-N-methylethanolamine N-methyltransferase: IS481_14000, IS481_18115.
* Phosphatidyl-N-methylethanolamine <=> Phosphatidyl-N-dimethylethanolamine. S-Adenosyl-L-methionine + Phosphatidyl-N-methylethanolamine <=> S-Adenosyl-L-homocysteine + Phosphatidyl-N-dimethylethanolamine (R03424, EC 2.1.1.71). Catalysed by phosphatidylethanolamine/phosphatidyl-N-methylethanolamine N-methyltransferase: IS481_14000, IS481_18115.
* Phosphatidyl-N-dimethylethanolamine <=> Phosphatidylcholine. S-Adenosyl-L-methionine + Phosphatidyl-N-dimethylethanolamine <=> S-Adenosyl-L-homocysteine + Phosphatidylcholine (R01320, EC 2.1.1.71). Catalysed by phosphatidylethanolamine/phosphatidyl-N-methylethanolamine N-methyltransferase: IS481_14000, IS481_18115.
* ADP <=> ATP. ATP + NDP <=> ADP + Nucleoside triphosphate (R00331, EC 2.7.4.6). Catalysed by nucleoside-diphosphate kinase: ndk (IS481_09960).
* L-Ornithine <=> L-Glutamate 5-semialdehyde. L-Ornithine + 2-Oxoglutarate <=> L-Glutamate 5-semialdehyde + L-Glutamate (R00667, EC 2.6.1.13). Catalysed by ornithine--oxo-acid transaminase: rocD (IS481_14905).
* L-Glutamate 5-semialdehyde <=> L-Glutamyl 5-phosphate. L-Glutamate 5-semialdehyde + Orthophosphate + NADP+ <=> L-Glutamyl 5-phosphate + NADPH + H+ (R03313, EC 1.2.1.41). Catalysed by glutamate-5-semialdehyde dehydrogenase: IS481_02020.
* N-Acetyl-L-glutamate 5-semialdehyde <=> N-Acetyl-L-glutamate 5-phosphate. N-Acetyl-L-glutamate 5-semialdehyde + Orthophosphate + NADP+ <=> N-Acetyl-L-glutamate 5-phosphate + NADPH + H+ (R03443, EC 1.2.1.38). Catalysed by N-acetyl-gamma-glutamyl-phosphate reductase: IS481_15670.
* S-Adenosylmethioninamine + Putrescine <=> Spermidine. S-Adenosylmethioninamine + Putrescine <=> 5'-Methylthioadenosine + Spermidine (R01920, EC 2.5.1.16). Catalysed by spermidine synthase: speE (IS481_01070), IS481_05920.
* sn-Glycerol 3-phosphate <=> Glycerone phosphate. sn-Glycerol 3-phosphate + NAD+ <=> Glycerone phosphate + NADH + H+ (R00842, EC 1.1.1.94). Catalysed by glycerol-3-phosphate dehydrogenase (NAD(P)+): IS481_14365.
* sn-Glycerol 3-phosphate <=> Glycerone phosphate. sn-Glycerol 3-phosphate + NADP+ <=> Glycerone phosphate + NADPH + H+ (R00844, EC 1.1.1.94). Catalysed by glycerol-3-phosphate dehydrogenase (NAD(P)+): IS481_14365.
* sn-Glycerol 3-phosphate <=> Glycerone phosphate. sn-Glycerol 3-phosphate + FAD <=> Glycerone phosphate + FADH2 (R00848, EC 1.1.5.3). Catalysed by glycerol-3-phosphate dehydrogenase: glpD (IS481_16700).
* sn-Glycerol 3-phosphate <=> 1-Acyl-sn-glycerol 3-phosphate. Acyl phosphate + sn-Glycerol 3-phosphate <=> 1-Acyl-sn-glycerol 3-phosphate + Orthophosphate (R12241, EC 2.3.1.275). Catalysed by acyl phosphate:glycerol-3-phosphate acyltransferase: plsY (IS481_05855).
* D-Ribulose 5-phosphate <=> D-Xylulose 5-phosphate (R01529, EC 5.1.3.1). Catalysed by ribulose-phosphate 3-epimerase: rpe (IS481_16145).
* 2-Polyprenyl-6-methoxyphenol <=> 2-Polyprenyl-6-methoxy-1,4-benzoquinone. 2-Polyprenyl-6-methoxyphenol + Oxygen <=> 2-Polyprenyl-6-methoxy-1,4-benzoquinone + H2O (R08773, EC 1.14.13.-). Catalysed by 2-octaprenyl-6-methoxyphenol hydroxylase: IS481_01925.
* 2-Polyprenyl-6-methoxy-1,4-benzoquinone <=> 2-Polyprenyl-3-methyl-6-methoxy-1,4-benzoquinone. 2-Polyprenyl-6-methoxy-1,4-benzoquinone + S-Adenosyl-L-methionine <=> 2-Polyprenyl-3-methyl-6-methoxy-1,4-benzoquinone + S-Adenosyl-L-homocysteine (R08774). Catalysed by demethylmenaquinone methyltransferase / 2-methoxy-6-polyprenyl-1,4-benzoquinol methylase: ubiE.
* 2-Polyprenyl-3-methyl-6-methoxy-1,4-benzoquinone <=> 2-Polyprenyl-3-methyl-5-hydroxy-6-methoxy-1,4-benzoquinone. 2-Polyprenyl-3-methyl-6-methoxy-1,4-benzoquinone + Reduced acceptor + Oxygen <=> 2-Polyprenyl-3-methyl-5-hydroxy-6-methoxy-1,4-benzoquinone + Acceptor + H2O (R08775, EC 1.14.13.-). Catalysed by 3-demethoxyubiquinol 3-hydroxylase: coq7.
* D-Fructose 6-phosphate <=> D-Fructose 1,6-bisphosphate. ATP + D-Fructose 6-phosphate <=> ADP + D-Fructose 1,6-bisphosphate (R00756, EC 2.7.1.11). Catalysed by ATP-dependent phosphofructokinase / diphosphate-dependent phosphofructokinase: IS481_12325.
* D-Fructose 1,6-bisphosphate <=> Glycerone phosphate + D-Glyceraldehyde 3-phosphate (R01068, EC 4.1.2.13). Catalysed by fructose-bisphosphate aldolase, class II: IS481_03365.
* D-Glyceraldehyde 3-phosphate <=> Glycerone phosphate (R01015, EC 5.3.1.1). Catalysed by triosephosphate isomerase (TIM): IS481_11345.
* D-Glyceraldehyde 3-phosphate <=> 3-Phospho-D-glyceroyl phosphate. D-Glyceraldehyde 3-phosphate + Orthophosphate + NAD+ <=> 3-Phospho-D-glyceroyl phosphate + NADH + H+ (R01061, EC 1.2.1.12). Catalysed by glyceraldehyde 3-phosphate dehydrogenase (phosphorylating): gap (IS481_01955).
* D-Glyceraldehyde 3-phosphate + D-Fructose 6-phosphate <=> D-Erythrose 4-phosphate + D-Xylulose 5-phosphate. D-Fructose 6-phosphate + D-Glyceraldehyde 3-phosphate <=> D-Erythrose 4-phosphate + D-Xylulose 5-phosphate (R01067, EC 2.2.1.1). Catalysed by transketolase: tkt (IS481_01950).
* D-Glyceraldehyde 3-phosphate + Sedoheptulose 7-phosphate <=> D-Xylulose 5-phosphate + D-Ribose 5-phosphate. Sedoheptulose 7-phosphate + D-Glyceraldehyde 3-phosphate <=> D-Ribose 5-phosphate + D-Xylulose 5-phosphate (R01641, EC 2.2.1.1). Catalysed by transketolase: tkt.
* D-Ribose 5-phosphate <=> 5-Phospho-alpha-D-ribose 1-diphosphate. ATP + D-Ribose 5-phosphate <=> AMP + 5-Phospho-alpha-D-ribose 1-diphosphate (R01049, EC 2.7.6.1). Catalysed by ribose-phosphate pyrophosphokinase: IS481_14640.
* D-Ribose 5-phosphate <=> D-Ribulose 5-phosphate (R01056, EC 5.3.1.6). Catalysed by ribose 5-phosphate isomerase A: rpiA (IS481_07365).
* D-Glyceraldehyde 3-phosphate + Sedoheptulose 7-phosphate <=> D-Erythrose 4-phosphate + D-Fructose 6-phosphate. Sedoheptulose 7-phosphate + D-Glyceraldehyde 3-phosphate <=> D-Erythrose 4-phosphate + D-Fructose 6-phosphate (R08575, EC 2.2.1.2). Catalysed by transaldolase: tal (IS481_03590).
* D-Fructose 6-phosphate <=> D-Fructose 1,6-bisphosphate. D-Fructose 1,6-bisphosphate + H2O <=> D-Fructose 6-phosphate + Orthophosphate (R00762, EC 3.1.3.11). Catalysed by fructose-1,6-bisphosphatase I: IS481_05335.
* D-Fructose 6-phosphate <=> D-Fructose 1,6-bisphosphate. Diphosphate + D-Fructose 6-phosphate <=> Orthophosphate + D-Fructose 1,6-bisphosphate (R00764, EC 2.7.1.90). Catalysed by ATP-dependent phosphofructokinase / diphosphate-dependent phosphofructokinase: IS481_12325.
* L-2-Aminoadipate <=> 2-Oxoadipate. L-2-Aminoadipate + 2-Oxoglutarate <=> 2-Oxoadipate + L-Glutamate (R01939, EC 2.6.1.39). Catalysed by 2-aminoadipate transaminase: IS481_16445.
* 2-Oxoadipate <=> Glutaryl-CoA. 2-Oxoadipate + CoA + NAD+ <=> Glutaryl-CoA + CO2 + NADH + H+ (R01933, EC 1.2.1.-). Catalysed by dihydrolipoyl dehydrogenase: lpdA; 2-oxoglutarate dehydrogenase E2 component (dihydrolipoamide succinyltransferase): odhB.
* Glutaryl-CoA <=> Crotonoyl-CoA. Glutaryl-CoA + Electron-transferring flavoprotein <=> Crotonoyl-CoA + Reduced electron-transferring flavoprotein + CO2 (R02488, EC 1.3.8.6). Catalysed by glutaryl-CoA dehydrogenase: IS481_13840.
* Indole <=> L-Tryptophan. L-Serine + Indole <=> L-Tryptophan + H2O (R00674, EC 4.2.1.20). Catalysed by tryptophan synthase alpha chain: IS481_11770; tryptophan synthase beta chain: trpB.
* L-Arginine <=> Urea + L-Ornithine. L-Arginine + H2O <=> L-Ornithine + Urea (R00551, EC 3.5.3.1). Catalysed by arginase: rocF (IS481_05220).
* L-Arginine <=> Agmatine. L-Arginine <=> Agmatine + CO2 (R00566, EC 4.1.1.19). Catalysed by arginine decarboxylase: IS481_08200.
* Prephenate <=> 3-(4-Hydroxyphenyl)pyruvate. Prephenate + NAD+ <=> 3-(4-Hydroxyphenyl)pyruvate + CO2 + NADH + H+ (R01728, EC 1.3.1.12). Catalysed by prephenate dehydrogenase: IS481_06290.
* Isocitrate <=> Oxalosuccinate. Isocitrate + NADP+ <=> Oxalosuccinate + NADPH + H+ (R01899, EC 1.1.1.42). Catalysed by isocitrate dehydrogenase: icd (IS481_10565).
* Oxalosuccinate <=> 2-Oxoglutarate. Oxalosuccinate <=> 2-Oxoglutarate + CO2 (R00268, EC 1.1.1.42). Catalysed by isocitrate dehydrogenase: icd.
* (S)-Malate <=> Fumarate. (S)-Malate <=> Fumarate + H2O (R01082, EC 4.2.1.2). Catalysed by fumarate hydratase, class I: IS481_11445; fumarate hydratase, class II: fumC (IS481_18180).
* alpha-D-Glucose 6-phosphate <=> beta-D-Glucose 6-phosphate (R02739, EC 5.3.1.9). Catalysed by glucose-6-phosphate isomerase: pgi (IS481_03595).
* beta-D-Glucose 6-phosphate <=> D-Glucono-1,5-lactone 6-phosphate. beta-D-Glucose 6-phosphate + NADP+ <=> D-Glucono-1,5-lactone 6-phosphate + NADPH + H+ (R02736, EC 1.1.1.363, 1.1.1.49). Catalysed by glucose-6-phosphate 1-dehydrogenase: zwf (IS481_03585).
* beta-D-Glucose 6-phosphate <=> D-Glucono-1,5-lactone 6-phosphate. beta-D-Glucose 6-phosphate + NAD+ <=> D-Glucono-1,5-lactone 6-phosphate + NADH + H+ (R10907, EC 1.1.1.363). Catalysed by glucose-6-phosphate 1-dehydrogenase: zwf.
* alpha-D-Glucose 6-phosphate <=> beta-D-Fructose 6-phosphate (R02740, EC 5.3.1.9). Catalysed by glucose-6-phosphate isomerase: pgi.
* alpha-D-Glucose 6-phosphate <=> D-Fructose 6-phosphate (R13199, EC 5.3.1.9). Catalysed by glucose-6-phosphate isomerase: pgi.
* D-Glucose 6-phosphate <=> D-Glucose. ATP + D-Glucose <=> ADP + D-Glucose 6-phosphate (R00299, EC 2.7.1.2). Catalysed by glucokinase: IS481_01095.
* D-Gluconic acid <=> 6-Phospho-D-gluconate. ATP + D-Gluconic acid <=> ADP + 6-Phospho-D-gluconate (R01737, EC 2.7.1.12). Catalysed by gluconokinase: IS481_12630.
* D-Glucose <=> D-Glucono-1,5-lactone. D-Glucose + Ubiquinone <=> D-Glucono-1,5-lactone + Ubiquinol (R06620, EC 1.1.5.2). Catalysed by quinoprotein glucose dehydrogenase: IS481_08940.
* D-Glucose 6-phosphate <=> D-Fructose 6-phosphate (R00771, EC 5.3.1.9). Catalysed by glucose-6-phosphate isomerase: pgi.
* 1D-myo-Inositol 3-phosphate <=> myo-Inositol. 1D-myo-Inositol 3-phosphate + H2O <=> myo-Inositol + Orthophosphate (R01187, EC 3.1.3.25). Catalysed by myo-inositol-1(or 4)-monophosphatase: IS481_06970.
* Starch <=> D-Glucose 1-phosphate. Starch + Orthophosphate <=> Amylose + D-Glucose 1-phosphate (R02111, EC 2.4.1.1). Catalysed by 4-alpha-glucanotransferase: IS481_09045.
* Starch <=> Maltose + Dextrin. Starch <=> Dextrin + Maltose (R02112, EC 3.2.1.1). Catalysed by maltose alpha-D-glucosyltransferase / alpha-amylase: treS (IS481_08980).
* Maltodextrin <=> Maltose. Maltodextrin + H2O <=> Maltose (R11262, EC 3.2.1.1). Catalysed by maltose alpha-D-glucosyltransferase / alpha-amylase: treS.
* L-Homoserine <=> O-Succinyl-L-homoserine. Succinyl-CoA + L-Homoserine <=> CoA + O-Succinyl-L-homoserine (R01777, EC 2.3.1.46). Catalysed by homoserine O-acetyltransferase/O-succinyltransferase: IS481_00580.
* Succinate <=> Succinyl-CoA. ATP + Succinate + CoA <=> ADP + Orthophosphate + Succinyl-CoA (R00405, EC 6.2.1.5). Catalysed by succinyl-CoA synthetase alpha subunit: sucD (IS481_00795); succinyl-CoA synthetase beta subunit: sucC (IS481_00790).
* Succinate <=> Fumarate. Quinone + Succinate <=> Hydroquinone + Fumarate (R02164, EC 1.3.5.1). Catalysed by succinate dehydrogenase flavoprotein subunit: IS481_11835; succinate dehydrogenase iron-sulfur subunit: IS481_11830; succinate dehydrogenase cytochrome b subunit: sdhC (IS481_11845); succinate dehydrogenase membrane anchor subunit: sdhD (IS481_11840).
* L-Threonine <=> Glycine. L-Threonine <=> Glycine + Acetaldehyde (R00751, EC 4.1.2.48). Catalysed by threonine aldolase: IS481_11190.
* L-Threonine <=> 2-Oxobutanoate. L-Threonine <=> 2-Oxobutanoate + Ammonia (R00996, EC 4.3.1.19). Catalysed by threonine dehydratase: ilvA.
* beta-Citronellol <=> (R)-(+)-Citronellal. beta-Citronellol + NAD+ <=> (R)-(+)-Citronellal + NADH + H+ (R10125, EC 1.1.1.-). Catalysed by citronellol/citronellal dehydrogenase: IS481_02970.
* Penicillin <=> 6-Aminopenicillanate. Penicillin + H2O <=> Carboxylate + 6-Aminopenicillanate (R02170, EC 3.5.1.11). Catalysed by penicillin G amidase: IS481_08685.
* Penicillin <=> Penicilloic acid. Penicillin + H2O <=> Penicilloic acid (R06363, EC 3.5.2.6). Catalysed by beta-lactamase class A: bla (IS481_02590).
* Fe-coproporphyrin III <=> Coproporphyrin III. Fe-coproporphyrin III + 2 H+ <=> Coproporphyrin III + Fe2+ (R11329, EC 4.99.1.9). Catalysed by protoporphyrin/coproporphyrin ferrochelatase: IS481_10785.
* Aminofructose 6-phosphate <=> Iminoerythrose 4-phosphate. Aminofructose 6-phosphate + D-Ribose 5-phosphate <=> Iminoerythrose 4-phosphate + Sedoheptulose 7-phosphate (R06590, EC 2.2.1.1). Catalysed by transketolase: tkt.
* AMP <=> ADP. ATP + AMP <=> 2 ADP (R00127, EC 2.7.4.3). Catalysed by adenylate kinase: adk (IS481_10685).
* IMP <=> 1-(5'-Phosphoribosyl)-5-formamido-4-imidazolecarboxamide. IMP + H2O <=> 1-(5'-Phosphoribosyl)-5-formamido-4-imidazolecarboxamide (R01127, EC 3.5.4.10). Catalysed by phosphoribosylaminoimidazolecarboxamide formyltransferase / IMP cyclohydrolase: purH (IS481_04890).
* IMP <=> Xanthosine 5'-phosphate. IMP + NAD+ + H2O <=> Xanthosine 5'-phosphate + NADH + H+ (R01130, EC 1.1.1.205). Catalysed by IMP dehydrogenase: guaB (IS481_08395).
* Xanthosine 5'-phosphate <=> Xanthosine. Xanthosine 5'-phosphate + H2O <=> Xanthosine + Orthophosphate (R02719, EC 3.1.3.5). Catalysed by 5'-nucleotidase: IS481_15555; 5'/3'-nucleotidase: surE (IS481_07845).
* Xanthosine <=> Xanthine. Xanthosine + Orthophosphate <=> Xanthine + alpha-D-Ribose 1-phosphate (R02297, EC 2.4.2.1). Catalysed by purine/pyrimidine-nucleoside phosphorylase: IS481_06030.
* L-Asparagine <=> L-Aspartate. L-Asparagine + H2O <=> L-Aspartate + Ammonia (R00485, EC 3.5.1.1). Catalysed by L-asparaginase: IS481_09385.
* Sulfate <=> Adenylyl sulfate. ATP + Sulfate <=> Diphosphate + Adenylyl sulfate (R00529, EC 2.7.7.4). Catalysed by sulfate adenylyltransferase subunit 1: IS481_07460; sulfate adenylyltransferase subunit 2: cysD (IS481_07465).
* L-Asparagine <=> L-Aspartate. ATP + L-Aspartate + L-Glutamine + H2O <=> AMP + Diphosphate + L-Asparagine + L-Glutamate (R00578, EC 6.3.5.4). Catalysed by asparagine synthase (glutamine-hydrolysing): IS481_07260, asnB (IS481_07270).
* Ethanol <=> Acetaldehyde. Ethanol + NAD+ <=> Acetaldehyde + NADH + H+ (R00754, EC 1.1.1.1). Catalysed by S-(hydroxymethyl)glutathione dehydrogenase / alcohol dehydrogenase: IS481_06690; alcohol dehydrogenase, propanol-preferring: IS481_00340.
* 5-Phosphoribosylamine <=> 5-Phospho-alpha-D-ribose 1-diphosphate. 5-Phosphoribosylamine + Diphosphate + L-Glutamate <=> L-Glutamine + 5-Phospho-alpha-D-ribose 1-diphosphate + H2O (R01072, EC 2.4.2.14). Catalysed by amidophosphoribosyltransferase: purF (IS481_11745).
* L-Leucine <=> 4-Methyl-2-oxopentanoate. L-Leucine + 2-Oxoglutarate <=> 4-Methyl-2-oxopentanoate + L-Glutamate (R01090, EC 2.6.1.42). Catalysed by branched-chain amino acid aminotransferase: IS481_16970.
* Butanoyl-CoA <=> Crotonoyl-CoA. Butanoyl-CoA + FAD <=> FADH2 + Crotonoyl-CoA (R01175, EC 1.3.8.1, 1.3.8.7). Catalysed by butyryl-CoA dehydrogenase: IS481_02740; acyl-CoA dehydrogenase: IS481_02915, IS481_03000, IS481_03005, IS481_08090, IS481_17600.
* alpha-D-Glucose <=> beta-D-Glucose (R01602, EC 5.1.3.3). Catalysed by aldose 1-epimerase: IS481_06520.
* beta-D-Glucose <=> beta-D-Glucose 6-phosphate. ATP + beta-D-Glucose <=> ADP + beta-D-Glucose 6-phosphate (R01600, EC 2.7.1.2). Catalysed by glucokinase: IS481_01095.
* Apo-[acyl-carrier protein] <=> Acyl-carrier protein. CoA + Apo-[acyl-carrier protein] <=> Adenosine 3',5'-bisphosphate + Acyl-carrier protein (R01625, EC 2.7.8.7). Catalysed by holo-[acyl-carrier protein] synthase: IS481_04665.
* alpha-D-Glucose <=> alpha-D-Glucose 6-phosphate. ATP + alpha-D-Glucose <=> ADP + alpha-D-Glucose 6-phosphate (R01786, EC 2.7.1.2). Catalysed by glucokinase: IS481_01095.
* N-Acetylornithine <=> N-Acetyl-L-glutamate 5-semialdehyde. N-Acetylornithine + 2-Oxoglutarate <=> N-Acetyl-L-glutamate 5-semialdehyde + L-Glutamate (R02283, EC 2.6.1.11). Catalysed by acetylornithine/N-succinyldiaminopimelate aminotransferase: IS481_06080.
* Prunasin <=> Mandelonitrile. Prunasin + H2O <=> Mandelonitrile + D-Glucose (R02558, EC 3.2.1.21). Catalysed by beta-glucosidase: IS481_00935.
* Prunasin <=> Amygdalin. Prunasin + D-Glucose <=> Amygdalin + H2O (R02985, EC 3.2.1.21). Catalysed by beta-glucosidase: IS481_00935.
* (S)-3-Hydroxybutanoyl-CoA <=> Crotonoyl-CoA. (S)-3-Hydroxybutanoyl-CoA <=> Crotonoyl-CoA + H2O (R03026, EC 4.2.1.150, 4.2.1.17). Catalysed by enoyl-CoA hydratase: IS481_04495; short-chain-enoyl-CoA hydratase: IS481_03165.
* (S)-2-Methylbutanoyl-CoA <=> 2-Methylbut-2-enoyl-CoA. (S)-2-Methylbutanoyl-CoA + Acceptor <=> 2-Methylbut-2-enoyl-CoA + Reduced acceptor (R03172, EC 1.3.8.1, 1.3.8.5, 1.3.8.7). Catalysed by butyryl-CoA dehydrogenase: IS481_02740; acyl-CoA dehydrogenase: IS481_02915, IS481_03000, IS481_03005, IS481_08090, IS481_17600; short-chain 2-methylacyl-CoA dehydrogenase: IS481_03160.
* 5-Phosphoribosylamine <=> 5'-Phosphoribosylglycinamide. ATP + 5-Phosphoribosylamine + Glycine <=> ADP + Orthophosphate + 5'-Phosphoribosylglycinamide (R04144, EC 6.3.4.13). Catalysed by phosphoribosylamine---glycine ligase: purD (IS481_12235).
* 5'-Phosphoribosylglycinamide <=> 5'-Phosphoribosyl-N-formylglycinamide. 10-Formyltetrahydrofolate + 5'-Phosphoribosylglycinamide <=> Tetrahydrofolate + 5'-Phosphoribosyl-N-formylglycinamide (R04325, EC 2.1.2.2). Catalysed by phosphoribosylglycinamide formyltransferase 1: IS481_13965.
* 5'-Phosphoribosyl-N-formylglycinamide <=> 2-(Formamido)-N1-(5'-phosphoribosyl)acetamidine. ATP + 5'-Phosphoribosyl-N-formylglycinamide + L-Glutamine + H2O <=> ADP + Orthophosphate + 2-(Formamido)-N1-(5'-phosphoribosyl)acetamidine + L-Glutamate (R04463, EC 6.3.5.3). Catalysed by phosphoribosylformylglycinamidine synthase: purL (IS481_09305).
* 2-(Formamido)-N1-(5'-phosphoribosyl)acetamidine <=> Aminoimidazole ribotide. ATP + 2-(Formamido)-N1-(5'-phosphoribosyl)acetamidine <=> ADP + Orthophosphate + Aminoimidazole ribotide (R04208, EC 6.3.3.1). Catalysed by phosphoribosylformylglycinamidine cyclo-ligase: purM (IS481_06105).
* Aminoimidazole ribotide <=> 5-Carboxyamino-1-(5-phospho-D-ribosyl)imidazole. ATP + Aminoimidazole ribotide + HCO3- <=> ADP + Orthophosphate + 5-Carboxyamino-1-(5-phospho-D-ribosyl)imidazole (R07404, EC 6.3.4.18). Catalysed by 5-(carboxyamino)imidazole ribonucleotide synthase: IS481_03345.
* 5-Carboxyamino-1-(5-phospho-D-ribosyl)imidazole <=> 1-(5-Phospho-D-ribosyl)-5-amino-4-imidazolecarboxylate (R07405, EC 5.4.99.18). Catalysed by 5-(carboxyamino)imidazole ribonucleotide mutase: purE (IS481_03350).
* 1-(5-Phospho-D-ribosyl)-5-amino-4-imidazolecarboxylate <=> 1-(5'-Phosphoribosyl)-5-amino-4-(N-succinocarboxamide)-imidazole. ATP + 1-(5-Phospho-D-ribosyl)-5-amino-4-imidazolecarboxylate + L-Aspartate <=> ADP + Orthophosphate + 1-(5'-Phosphoribosyl)-5-amino-4-(N-succinocarboxamide)-imidazole (R04591, EC 6.3.2.6). Catalysed by phosphoribosylaminoimidazole-succinocarboxamide synthase: IS481_03360.
* 1-(5'-Phosphoribosyl)-5-amino-4-(N-succinocarboxamide)-imidazole <=> 1-(5'-Phosphoribosyl)-5-amino-4-imidazolecarboxamide. 1-(5'-Phosphoribosyl)-5-amino-4-(N-succinocarboxamide)-imidazole <=> Fumarate + 1-(5'-Phosphoribosyl)-5-amino-4-imidazolecarboxamide (R04559, EC 4.3.2.2). Catalysed by adenylosuccinate lyase: purB (IS481_00595).
* 1-(5'-Phosphoribosyl)-5-amino-4-imidazolecarboxamide <=> 1-(5'-Phosphoribosyl)-5-formamido-4-imidazolecarboxamide. 10-Formyltetrahydrofolate + 1-(5'-Phosphoribosyl)-5-amino-4-imidazolecarboxamide <=> Tetrahydrofolate + 1-(5'-Phosphoribosyl)-5-formamido-4-imidazolecarboxamide (R04560, EC 2.1.2.3). Catalysed by phosphoribosylaminoimidazolecarboxamide formyltransferase / IMP cyclohydrolase: purH.
* (2S,3S)-3-Hydroxy-2-methylbutanoyl-CoA <=> 2-Methylbut-2-enoyl-CoA. (2S,3S)-3-Hydroxy-2-methylbutanoyl-CoA <=> 2-Methylbut-2-enoyl-CoA + H2O (R04204, EC 4.2.1.17). Catalysed by enoyl-CoA hydratase: IS481_04495.
* 2-Octaprenyl-6-methoxy-1,4-benzoquinone <=> 2-Octaprenyl-3-methyl-6-methoxy-1,4-benzoquinone. 2-Octaprenyl-6-methoxy-1,4-benzoquinone + S-Adenosyl-L-methionine <=> 2-Octaprenyl-3-methyl-6-methoxy-1,4-benzoquinone + S-Adenosyl-L-homocysteine (R04990). Catalysed by demethylmenaquinone methyltransferase / 2-methoxy-6-polyprenyl-1,4-benzoquinol methylase: ubiE.
* 2-Octaprenyl-3-methyl-5-hydroxy-6-methoxy-1,4-benzoquinone <=> Ubiquinone-8. 2-Octaprenyl-3-methyl-5-hydroxy-6-methoxy-1,4-benzoquinone + S-Adenosyl-L-methionine <=> Ubiquinone-8 + S-Adenosyl-L-homocysteine (R05614, EC 2.1.1.64). Catalysed by 2-polyprenyl-6-hydroxyphenyl methylase / 3-demethylubiquinone-9 3-methyltransferase: ubiG.
* UDP-glucose <=> D-Glucose 1-phosphate. UTP + D-Glucose 1-phosphate <=> Diphosphate + UDP-glucose (R00289, EC 2.7.7.9). Catalysed by UTP--glucose-1-phosphate uridylyltransferase: galU (IS481_05715).
* D-Fructose <=> D-Fructose 6-phosphate. ATP + D-Fructose <=> ADP + D-Fructose 6-phosphate (R00760, EC 2.7.1.4). Catalysed by fructokinase: IS481_10150.
* UDP-glucose <=> alpha,alpha'-Trehalose 6-phosphate. UDP-glucose + alpha-D-Glucose 6-phosphate <=> UDP + alpha,alpha'-Trehalose 6-phosphate (R02737, EC 2.4.1.15). Catalysed by trehalose 6-phosphate synthase: otsA (IS481_18040).
* alpha,alpha'-Trehalose 6-phosphate <=> alpha,alpha-Trehalose. alpha,alpha'-Trehalose 6-phosphate + H2O <=> alpha,alpha-Trehalose + Orthophosphate (R02778, EC 3.1.3.12). Catalysed by trehalose 6-phosphate phosphatase: otsB (IS481_18030).
* Prephytoene diphosphate <=> all-trans-Phytoene + Diphosphate (R07270, EC 2.5.1.32). Catalysed by 15-cis-phytoene synthase: hpnD.
* Enzyme N6-(dihydrolipoyl)lysine + NAD+ <=> Enzyme N6-(lipoyl)lysine + NADH + H+ (R07618, EC 1.8.1.4). Catalysed by dihydrolipoyl dehydrogenase: lpdA.

## Other genes on the map
* plsX (IS481_04575): phosphate acyltransferase PlsX [K03621; EC 2.3.1.274]

## Modules complete in this genome
* Valine/isoleucine biosynthesis, pyruvate => valine / 2-oxobutanoate => isoleucine (M00019)
* Shikimate pathway, phosphoenolpyruvate + erythrose-4P => chorismate (M00022)
* Tryptophan biosynthesis, chorismate => tryptophan (M00023)
* Phenylalanine biosynthesis, chorismate => phenylpyruvate => phenylalanine (M00024)
* Riboflavin biosynthesis, plants and bacteria, GTP => riboflavin/FMN/FAD (M00125)
* Histidine biosynthesis, PRPP => histidine (M00026)
* Glyoxylate cycle (M00012)
* Pantothenate biosynthesis, valine/L-aspartate => pantothenate (M00119)
* Threonine biosynthesis, aspartate => homoserine => threonine (M00018)
* Heme biosynthesis, plants and bacteria, glutamate => heme (M00121)
* Leucine biosynthesis, 2-oxoisovalerate => 2-oxoisocaproate (M00432)
* dTDP-L-Rha biosynthesis, Glc-1P => dTDP-L-Rha (M00793)

## Related pathways
* Glycolysis / Gluconeogenesis; Citrate cycle (TCA cycle); Pentose phosphate pathway; Ascorbate and aldarate metabolism; Mycolic acid biosynthesis; Steroid biosynthesis; Ubiquinone and other terpenoid-quinone biosynthesis; Arginine biosynthesis; Purine metabolism; Alanine, aspartate and glutamate metabolism; Glycine, serine and threonine metabolism; Monobactam biosynthesis; Cysteine and methionine metabolism; Valine, leucine and isoleucine degradation; Valine, leucine and isoleucine biosynthesis; Lysine biosynthesis; Penicillin and cephalosporin biosynthesis; Carbapenem biosynthesis; Histidine metabolism; Tryptophan metabolism; Phenylalanine, tyrosine and tryptophan biosynthesis; Novobiocin biosynthesis; Phenazine biosynthesis; Cyanoamino acid metabolism; Starch and sucrose metabolism; Streptomycin biosynthesis; Polyketide sugar unit biosynthesis; Acarbose and validamycin biosynthesis; Glycerophospholipid metabolism; alpha-Linolenic acid metabolism; Glyoxylate and dicarboxylate metabolism; Butanoate metabolism; Riboflavin metabolism; Pantothenate and CoA biosynthesis; Porphyrin metabolism; Terpenoid backbone biosynthesis; Carotenoid biosynthesis; Sesquiterpenoid and triterpenoid biosynthesis; Biosynthesis of various plant secondary metabolites; Biosynthesis of vancomycin group antibiotics
